AGORA2 Enterococcus faecalis E99: Arginine and proline metabolism
Organism: Enterococcus faecalis E99
15 reactions and 20 genes.

1. 5-deoxyadenosine nuclosidase
   5-Deoxyadenosine + H2O -> 5-deoxyribose + Adenine  (cytosol)

2. Adenosylmethionine Decarboxylase, EC 4.1.1.50
   S-Adenosyl-L-methionine + H+ -> S-Adenosylmethioninamine + CO2  (cytosol)

3. Agmantine deiminase, EC 3.5.3.12
   agmatinium(2+) + H2O -> N-Carbamoylputrescine + Ammonium  (cytosol)
   Genes: WM9_RS09590

4. Arginine deiminase, EC 3.5.3.6
   L-arginine + H2O -> L-citrulline + Ammonium  (cytosol)
   Genes: WM9_RS04420

5. Carbamate kinase, EC 2.7.2.2
   ATP + CO2 + Ammonium <-> ADP + Carbamoyl phosphate + 2 H+  (cytosol)
   Genes: WM9_RS04430 or WM9_RS17485 or WM9_RS07630 or WM9_RS09595

6. L-Erythro-4-Hydroxyglutamate:2-Oxoglutarate Aminotransferase, EC 2.6.1.1
   2-Oxoglutarate + erythro-4-hydroxy-L-glutamate(1-) -> 4-hydroxy-2-oxoglutarate(2-) + L-glutamate  (cytosol)
   Genes: WM9_RS10265 or WM9_RS16750 or WM9_RS04475

7. 2-dehydro-3-deoxy-phosphogluconate aldolase, EC 4.1.2.14
   4-hydroxy-2-oxoglutarate(2-) <-> glyoxylate + Pyruvate  (cytosol)
   Genes: (WM9_RS07805 or WM9_RS06070 or WM9_RS08540) and (WM9_RS08540 or WM9_RS06070 or WM9_RS07805)

8. glutamate 5-kinase, EC 2.7.2.11
   ATP + L-glutamate -> ADP + L-Glutamate 5-phosphate  (cytosol)
   Genes: 1169284.3.100.peg

9. Glutamate-5-semialdehyde dehydrogenase, reversible, EC 1.2.1.41
   L-Glutamate 5-phosphate + H+ + NADPH <-> L-Glutamate 5-semialdehyde + NADP+ + phosphate  (cytosol)
   Genes: 1169284.3.99.peg

10. ornithine transacetylase, EC 2.3.1.35
   N(2)-acetyl-L-ornithine + L-glutamate <-> N-acetyl-L-glutamate(2-) + Ornithine  (cytosol)
   Genes: 1169284.3.2304_17.peg or 1169284.3.2795_17.peg

11. ornithine cyclodeaminase, EC 4.3.1.12
   Ornithine -> Ammonium + L-proline  (cytosol)
   Genes: 1169284.3.167.peg or 1169284.3.571.peg

12. L-ProlineNADP+ 5-oxidoreductase, EC 1.5.1.2
   NADP+ + L-proline <-> 1-Pyrroline-5-carboxylate + 2 H+ + NADPH  (cytosol)
   Genes: WM9_RS16950

13. L-ProlineNAD+ 5-Oxidoreductase, EC 1.5.1.2, 1.5.99.8
   NAD+ + L-proline -> 1-Pyrroline-5-carboxylate + 2 H+ + NADH  (cytosol)
   Genes: WM9_RS16950

14. ornithine transaminase, EC 2.6.1.13
   2-Oxoglutarate + Ornithine -> L-Glutamate 5-semialdehyde + L-glutamate  (cytosol)

15. methylthioadenosine nucleosidase, EC 3.2.2.16
   5-Methylthioadenosine + H2O -> 5-Methylthio-D-ribose + Adenine  (cytosol)
   Genes: WM9_RS18030 and WM9_RS18030

Genes: WM9_RS09590, WM9_RS04420, WM9_RS04430, WM9_RS17485, WM9_RS07630, WM9_RS09595, WM9_RS07805, WM9_RS06070, WM9_RS08540, WM9_RS10265, WM9_RS16750, WM9_RS04475, 1169284.3.99.peg, 1169284.3.100.peg, WM9_RS18030, 1169284.3.167.peg, 1169284.3.571.peg, 1169284.3.2304_17.peg, 1169284.3.2795_17.peg, WM9_RS16950